Retinol metabolism in Homo sapiens
Subsystem of blankName (saracardoso/Metabolic_Models), a genome-scale metabolic model of Homo sapiens. It holds 63 reactions and 99 genes.

- NADP+ + retinol => H+ + NADPH + retinal in the endoplasmic reticulum. MAR06632 (EC 1.1.1.300), encoded by RDH11 or DHRS9 or RDH8 or RDH10 or RDH12 or DHRS3. KEGG R08379; MetaNetX MNXR103440.
- H2O + NAD+ + retinal => 2 H+ + NADH + retinoate in the endoplasmic reticulum. MAR06647 (EC 1.2.1.36), encoded by ALDH1A2 or ALDH1A1. Rhea 16178, 16177; KEGG R02123; MetaNetX MNXR103412. Closed in the default model.
- H+ + NADPH + O2 + retinoate => 18-hydroxy-all-trans-retinoate + H2O + NADP+ in the endoplasmic reticulum. MAR06658 (EC 1.14.14.1), encoded by CYP3A43 or CYP2D6 or CYP3A5 or CYP2C18 or CYP2E1 or CYP2J2 or CYP19A1 or CYP1B1 or CYP2C9 or CYP2C8 or CYP1A1 or CYP1A2 or CYP4B1 or CYP2U1 or CYP3A4 or CYP3A7 or CYP2C19 or CYP2S1 or CYP4F11 or CYP4Z1 or CYP4F12 or CYP4X1 or CYP4F8 or CYP2B6 or CYP2F1 or CYP2A13 or CYP2A7 or CYP2A6. PMID 12091498, 10823918. KEGG R08390; MetaNetX MNXR103585.
- 9-cis-retinoate <=> retinoate in the endoplasmic reticulum. MAR06660, no gene assigned. PMID 9647871. MetaNetX MNXR103714.
- H+ + NADPH + O2 + retinoate => 4-hydroxy-all-trans-retinoate + H2O + NADP+ in the endoplasmic reticulum. MAR06701 (EC 1.14.-.-), encoded by CYP26A1. KEGG R08392.
- 4-hydroxy-all-trans-retinoate + H+ + NADPH + O2 => 4-oxo-all-trans-retinoate + 2 H2O + NADP+ in the endoplasmic reticulum. MAR06703 (EC 1.14.-.-), encoded by CYP26B1.
- retinoate + UDP-glucuronate => retinoyl-glucuronide + UDP in the endoplasmic reticulum. MAR08713 (EC 2.4.1.17), encoded by UGT1A1 or UGT1A8 or UGT1A10. KEGG R02902; MetaNetX MNXR105100.
- H+ + NADPH + O2 + retinal => 4-OH-retinal + H2O + NADP+ in the endoplasmic reticulum. MAR06649 (EC 1.14.14.1), encoded by CYP1A2. PMID 9647871. MetaNetX MNXR103570.
- retinal => 9-cis-retinal in the endoplasmic reticulum. MAR06650, encoded by RBP2 or RBP1. PMID 9647871. MetaNetX MNXR103423.
- 9-cis-retinal + H2O + NAD+ => 9-cis-retinoate + 2 H+ + NADH in the endoplasmic reticulum. MAR06652 (EC 1.2.1.36), encoded by ALDH1A2 or ALDH1A1. PMID 11007799, 11279029, 10559215. Rhea 42087, 42084; MetaNetX MNXR103565. Closed in the default model.
- 9-cis-retinoate + NADPH + O2 => 4-oxo-9-cis-retinoate + H+ + H2O + NADP+ in the endoplasmic reticulum. MAR06665 (EC 1.14.-.-), encoded by CYP26B1. PMID 12091498, 10823918. MetaNetX MNXR103583.
- 4-oxo-9-cis-retinoate + UDP-glucuronate => 4-oxo-9-cis-retinoyl-beta-glucuronide + UDP in the endoplasmic reticulum. MAR06669 (EC 2.4.1.17), encoded by UGT2B10 or UGT2A3 or UGT2B28 or UGT3A1 or UGT2B4 or UGT1A6 or UGT3A2 or UGT2B7 or UGT2A1 or UGT2B15 or UGT2B17 or UGT2B11 or UGT1A5 or UGT1A9 or UGT1A1 or UGT1A8 or UGT1A10 or UGT1A3 or UGT1A7 or UGT1A4. PMID 8295481. MetaNetX MNXR103628.
- 9-cis-retinal + H+ + NADPH + O2 => 4-OH-9-cis-retinal + H2O + NADP+ in the endoplasmic reticulum. MAR06654 (EC 1.14.14.1), encoded by CYP1A2. PMID 9647871. MetaNetX MNXR103568.
- 4-OH-9-cis-retinal + H+ + NADPH + O2 => 4-oxo-9-cis-retinal + 2 H2O + NADP+ in the endoplasmic reticulum. MAR06656 (EC 1.14.14.1), encoded by CYP1A2.
- 13-cis-retinal <=> retinal in the endoplasmic reticulum. MAR06673, no gene assigned. PMID 9647871. MetaNetX MNXR103713.
- NAD+ + retinol => H+ + NADH + retinal in the endoplasmic reticulum. MAR06633 (EC 1.1.1.1, 1.1.1.105), encoded by HSD17B6 or RDH5 or ADHFE1 or SDR16C5 or ADH6 or ADH1A or ADH7 or ADH1B or ADH5 or ADH4 or ADH1C. KEGG R02124; MetaNetX MNXR103439. Closed in the default model.
- H2O + retinyl-ester => H+ + retinol + fatty acid pool in the cytosol. MAR06636 (EC 3.1.1.1, 3.1.1.3), encoded by PNPLA4 or LIPE or PNPLA3 or LIPG or AADAC or DAGLA or RBP4 or CES5A or DAGLB or LIPC or CEL or CES3 or CES2 or PNLIP or PNPLA2 or LIPF or PNLIPRP1 or CES1 or PNLIPRP3 or PNLIPRP2. Closed in the default model.
- NADP+ + retinol => H+ + NADPH + retinal in the cytosol. MAR06630 (EC 1.1.1.300), encoded by RDH11 or DHRS9 or RDH8 or RDH10 or RDH12 or DHRS3. KEGG R08379; MetaNetX MNXR103440. Closed in the default model.
- H2O + NAD+ + retinal => 2 H+ + NADH + retinoate in the cytosol. MAR06646 (EC 1.2.1.36), encoded by ALDH1A2 or ALDH1A1. Rhea 16178, 16177; KEGG R02123; MetaNetX MNXR103412. Closed in the default model.
- H+ + NADPH + O2 + retinoate => 18-hydroxy-all-trans-retinoate + H2O + NADP+ in the cytosol. MAR06657 (EC 1.14.14.1), encoded by CYP3A43 or CYP2D6 or CYP3A5 or CYP2C18 or CYP2E1 or CYP2J2 or CYP19A1 or CYP1B1 or CYP2C9 or CYP2C8 or CYP1A1 or CYP1A2 or CYP4B1 or CYP2U1 or CYP3A4 or CYP3A7 or CYP2C19 or CYP2S1 or CYP4F11 or CYP4Z1 or CYP4F12 or CYP4X1 or CYP4F8 or CYP2B6 or CYP2F1 or CYP2A13 or CYP2A7 or CYP2A6. PMID 12091498, 10823918. KEGG R08390; MetaNetX MNXR103585.
- 13-cis-retinoate <=> retinoate in the cytosol. MAR06661, encoded by GSTM1. PMID 9647871.
- H+ + NADPH + O2 + retinoate => 4-hydroxy-all-trans-retinoate + H2O + NADP+ in the cytosol. MAR06700 (EC 1.14.-.-), encoded by CYP26A1. KEGG R08392.
- 4-hydroxy-all-trans-retinoate + H+ + NADPH + O2 => 4-oxo-all-trans-retinoate + 2 H2O + NADP+ in the cytosol. MAR06702 (EC 1.14.-.-), encoded by CYP26B1.
- 2 H+ + NADPH + retinoate => H2O + NADP+ + retinal in the cytosol. MAR08698, no gene assigned. MetaNetX MNXR103413. Closed in the default model.
- H+ + NADPH + O2 + retinal => 4-OH-retinal + H2O + NADP+ in the cytosol. MAR06648 (EC 1.14.14.1), encoded by CYP1A2. PMID 9647871. MetaNetX MNXR103569.
- retinal => 11-cis-retinal in the cytosol. MAR06651, encoded by RBP2 or RBP1. KEGG R02126; MetaNetX MNXR103422. Closed in the default model.
- 11-cis-retinal + H+ + NADH => 11-cis-retinol + NAD+ in the cytosol. MAR06638 (EC 1.1.1.105), encoded by HSD17B6 or RDH5 or RDH16 or RLBP1 or DHRS4 or SDR16C5 or DHRS4L2 or RBP3. Rhea 42063, 42060; KEGG R03048; MetaNetX MNXR107910. Closed in the default model.
- 11-cis-retinol <=> retinol in the cytosol. MAR08711, no gene assigned. KEGG R02369; MetaNetX MNXR104002.
- NAD+ + retinol => H+ + NADH + retinal in the cytosol. MAR06631 (EC 1.1.1.1, 1.1.1.105), encoded by HSD17B6 or RDH5 or ADHFE1 or SDR16C5 or ADH6 or ADH1A or ADH7 or ADH1B or ADH5 or ADH4 or ADH1C. KEGG R02124; MetaNetX MNXR103439. Closed in the default model.
- APE + H+ + H2O <=> PE-LD pool + retinal in the cytosol. MAR06690, no gene assigned.
- A2PE-H2 + H2O <=> APE + H+ + retinal in the cytosol. MAR06691, no gene assigned.
- NADPH + O2 + retinol => 4-oxoretinol + H+ + H2O + NADP+ in the cytosol. MAR06634 (EC 1.14.-.-), encoded by CYP26A1.
- H+ + NADPH + O2 + retinol => 4-hydroxyvitamin A1 + H2O + NADP+ in the cytosol. MAR06641 (EC 1.14.-.-), encoded by CYP26B1. PMID 9581846. MetaNetX MNXR103582.
- retinol => 9-cis-retinol in the cytosol. MAR06643, encoded by RBP2 or RBP1.
- 9-cis-retinal + H+ + NADH <=> 9-cis-retinol + NAD+ in the cytosol. MAR06644 (EC 1.1.1.105), encoded by HSD17B6 or RDH5 or RDH16 or RLBP1 or DHRS4 or SDR16C5 or DHRS4L2 or RBP3. Rhea 42055, 42052; KEGG R08382.
- retinol => 13-cis-retinol in the cytosol. MAR06645, encoded by RBP2 or RBP1.
- 13-cis-retinal + H+ + NADH <=> 13-cis-retinol + NAD+ in the cytosol. MAR08710 (EC 1.1.1.315), encoded by RDH5. Rhea 42059, 42056; MetaNetX MNXR103443.
- 11-cis-retinal + H+ + NADPH => 11-cis-retinol + NADP+ in the cytosol. MAR08709 (EC 1.1.1.105), encoded by HSD17B6 or RDH5 or RDH16 or RLBP1 or DHRS4 or SDR16C5 or DHRS4L2 or RBP3. Rhea 54915, 54912; KEGG R08380; MetaNetX MNXR96890. Closed in the default model.
- H+ + NADPH + O2 + retinoate => 4-hydroxyretinoic acid + H2O + NADP+ in the cytosol. MAR08700, encoded by CYP2J2 or CYP2C9 or CYP2C8. KEGG R08392; MetaNetX MNXR103421. Closed in the default model.
- H2O + retinyl-ester => 11-cis-retinol + H+ + fatty acid pool in the cytosol. MAR06637 (EC 3.1.1.64), encoded by RPE65. KEGG R08388; MetaNetX MNXR111933.
- H+ + NADPH + O2 + retinol => 4-hydroxyvitamin A1 + H2O + NADP+ in the endoplasmic reticulum. MAR06642 (EC 1.14.-.-), encoded by CYP26B1. PMID 9581846. MetaNetX MNXR103582.
- 9-cis-retinal + H+ + NADPH + O2 => 4-OH-9-cis-retinal + H2O + NADP+ in the cytosol. MAR06653 (EC 1.14.14.1), encoded by CYP1A2. PMID 9647871. MetaNetX MNXR103567.
- 4-OH-9-cis-retinal + H+ + NADPH + O2 => 4-oxo-9-cis-retinal + 2 H2O + NADP+ in the cytosol. MAR06655 (EC 1.14.14.1), encoded by CYP1A2.
- 9-cis-retinoate => retinoate in the cytosol. MAR06659, no gene assigned. PMID 9647871. MetaNetX MNXR103714. Closed in the default model.
- 9-cis-retinoate + NADPH + O2 => 4-oxo-9-cis-retinoate + H+ + H2O + NADP+ in the cytosol. MAR06664 (EC 1.14.-.-), encoded by CYP26B1. PMID 12091498, 10823918. MetaNetX MNXR103583.
- 4-oxo-9-cis-retinoate + UDP-glucuronate <=> 4-oxo-9-cis-retinoyl-beta-glucuronide + UDP in the cytosol. MAR06668 (EC 2.4.1.17), encoded by UGT2B10 or UGT2A3 or UGT2B28 or UGT3A1 or UGT2B4 or UGT1A6 or UGT3A2 or UGT2B7 or UGT2A1 or UGT2B15 or UGT2B17 or UGT2B11 or UGT1A5 or UGT1A9 or UGT1A1 or UGT1A8 or UGT1A10 or UGT1A3 or UGT1A7 or UGT1A4. PMID 8295481.
- 13-cis-retinal => retinal in the cytosol. MAR06672, no gene assigned. PMID 9647871. MetaNetX MNXR103713. Closed in the default model.
- 13-cis-retinal + H2O + NAD+ => 2 H+ + NADH + retinoate in the endoplasmic reticulum. MAR06674 (EC 1.2.1.36), encoded by ALDH1A2 or ALDH1A1. PMID 10559215. MetaNetX MNXR103783. Closed in the default model.
- 13-cis-retinal + H2O + NAD+ => 13-cis-retinoate + 2 H+ + NADH in the cytosol. MAR06675 (EC 1.2.1.36), encoded by ALDH1A2 or ALDH1A1. PMID 10559215, 11007799. MetaNetX MNXR103414. Closed in the default model.
- 13-cis-retinoate + UDP-glucuronate => 13-cis-retinoyl-glucuronide + UDP in the cytosol. MAR06679 (EC 2.4.1.17), encoded by UGT2B10 or UGT2A3 or UGT2B28 or UGT3A1 or UGT2B4 or UGT1A6 or UGT3A2 or UGT2B7 or UGT2A1 or UGT2B15 or UGT2B17 or UGT2B11 or UGT1A5 or UGT1A9 or UGT1A1 or UGT1A8 or UGT1A10 or UGT1A3 or UGT1A7 or UGT1A4. PMID 10702251.
- 13-cis-retinoate + H+ + NADPH + O2 => 5,8-epoxy-13-cis-retinoate + H2O + NADP+ in the cytosol. MAR06687 (EC 1.14.-.-), encoded by CYP26B1. PMID 11221542. MetaNetX MNXR103639.
- 13-cis-retinal + H2O + NAD+ => 13-cis-retinoate + 2 H+ + NADH in the endoplasmic reticulum. MAR06676 (EC 1.2.1.36), encoded by ALDH1A2 or ALDH1A1. PMID 10559215, 11007799. MetaNetX MNXR103414. Closed in the default model.
- 13-cis-retinoate => retinoate in the endoplasmic reticulum. MAR06662, no gene assigned. PMID 9647871. MetaNetX MNXR103424. Closed in the default model.
- 13-cis-retinoate + UDP-glucuronate => 13-cis-retinoyl-beta-D-glucuronide + UDP in the endoplasmic reticulum. MAR06680 (EC 2.4.1.17), encoded by UGT2B10 or UGT2A3 or UGT2B28 or UGT3A1 or UGT2B4 or UGT1A6 or UGT3A2 or UGT2B7 or UGT2A1 or UGT2B15 or UGT2B17 or UGT2B11 or UGT1A5 or UGT1A9 or UGT1A1 or UGT1A8 or UGT1A10 or UGT1A3 or UGT1A7 or UGT1A4. PMID 10702251.
- 13-cis-retinoate + H+ + NADPH + O2 => 4-oxo-13-cis-retinoate + H2O + NADP+ in the endoplasmic reticulum. MAR06682 (EC 1.14.-.-), encoded by CYP26B1. PMID 12091498, 10823918. MetaNetX MNXR103584.
- 13-cis-retinoate + UDP-glucuronate => 13-cis-retinoyl-glucuronide + UDP in the endoplasmic reticulum. MAR08717 (EC 2.4.1.17), encoded by UGT1A1 or UGT1A8 or UGT1A10. MetaNetX MNXR105101. Closed in the default model.
- 13-cis-retinal + H+ + NADPH + O2 => 4-OH-13-cis-retinal + H2O + NADP+ in the cytosol. MAR06677 (EC 1.14.-.-), encoded by CYP26A1. PMID 9647871. MetaNetX MNXR103566.
- 13-cis-retinal + H+ + NADPH + O2 => 4-OH-13-cis-retinal + H2O + NADP+ in the endoplasmic reticulum. MAR06678 (EC 1.14.-.-), encoded by CYP26A1. PMID 9647871. MetaNetX MNXR103566.
- A2PE-H2 + FAD <=> A2PE + FADH2 in the cytosol. MAR06692, no gene assigned.
- A2PE + H2O <=> H+ + N-retinylidene-N-retinylethanolamine + phosphatidate-LD-PE pool in the cytosol. MAR06693, no gene assigned.
- beta-carotene + O2 => 2 retinal in the cytosol. MAR08697 (EC 3.1.6.14), encoded by BCO1. KEGG R00032; MetaNetX MNXR96222.
- 13-cis-retinal + H2O + NADP+ => 13-cis-retinoate + 2 H+ + NADPH in the cytosol. MAR08699, no gene assigned. MetaNetX MNXR103415. Closed in the default model.
- 9-cis-retinal => retinal in the cytosol. MAR08702, no gene assigned. MetaNetX MNXR103423. Closed in the default model.